One subsystem of Model Exported from COBRA Toolbox (emilpaulitz/PCM), a genome-scale metabolic model of Arabidopsis thaliana: 8 reactions and 5 genes.

1. 4-hydroxyphenylpyruvate:oxygen oxidoreductase (hydroxylating,decarboxylating); 1.13.11.27
   O2, oxygen + 3-(4-Hydroxyphenyl)pyruvate → CO2, carbon dioxide + Homogentisate  (chloroplast)
   Genes: PDS1

2. phytyl-diphosphate:homogentisate phytyltransferase (decarboxylating), EC 2.5.1.115
   [PR010401] Phytyl_diphosphate + Homogentisate → CO2, carbon dioxide + Diphosphate, Pyrophosphate + 2-Methyl-6-phytylquinol  (chloroplast)
   Genes: HPT1
   Note: Imported from aragem model, gpr from Uniprot

3. S-adenosyl-L-methionine:2-methyl-6-phytyl-1,4-benzoquinol C3-methyltransferase, EC 2.1.1.295
   S-Adenosylmethionine + 2-Methyl-6-phytylquinol ⇌ Adenosylhomocysteine + H+, proton + 2,3-Dimethyl-5-phytylquinol  (chloroplast)
   Genes: APG1

4. rxn07339
   S-Adenosylmethionine + beta-Tocopherol ⇌ Adenosylhomocysteine + H+, proton + alpha-Tocopherol  (chloroplast)
   Genes: unknown gene
   Note: Enzyme not yet characterized but beta-tocopherol can be produced and alpha-tocopherol is the most active vitamin E

5. gamma-tocopherol lyase (decyclizing), EC 5.5.1.24
   2,3-Dimethyl-5-phytylquinol ⇌ gamma-Tocopherol  (chloroplast)
   Genes: VTE1

6. S-adenosyl-L-methionine:gamma-tocopherol 5-O-methyltransferase, EC 2.1.1.95
   S-Adenosylmethionine + gamma-Tocopherol → Adenosylhomocysteine + H+, proton + alpha-Tocopherol  (chloroplast)
   Genes: G-TMT
   Note: Imported from aragem model, gpr from Uniprot

7. delta-tocopherol lyase (decyclizing), EC 5.5.1.24
   2-Methyl-6-phytylquinol ⇌ delta-Tocopherol  (chloroplast)
   Genes: VTE1

8. S-adenosyl-L-methionine:delta-tocopherol 5-O-methyltransferase, EC 2.1.1.95
   S-Adenosylmethionine + delta-Tocopherol → Adenosylhomocysteine + H+, proton + beta-Tocopherol  (chloroplast)
   Genes: G-TMT
   Note: Imported from aragem model, gpr from Uniprot

Genes: G-TMT, HPT1, APG1, VTE1, PDS1

Subsystem: MetaCyc:vitamin E biosynthesis (tocopherols)